Organism: Saccharomyces cerevisiae
Category: Metabolite Pathway / Metabolic

Summary
The biosynthesis of cardiolipin (CL) begins in the endoplasmic reticulum. Glycerone phosphate interacts with an NADPH resulting in the release of NADP and glycerol 3-phosphate. Glycerol 3-phosphate reacts with glycerol-3-phosphate O-acyltransferase resulting in the release of 1-acyl-sn-glycerol 3-phosphate (lysophosphatidic acid or LysoPA). The resulting compound reacts with an acyl-CoA via lysophosphatidate acyltransferase, resulting in the release of a phosphatidic acid (PA or 1,2-diacyl-sn-glycerol 3-phosphate). Phosphatidic acid is transported to the mitochondrial outer membrane. Once in, it gets transported into the mitochondrial inner membrane. The phosphatidic acid reacts with cytidine triphosphate through a phosphatidate cytidyltransferase resulting in the release of a CDP-diacylglycerol (CDP-DG). The resulting compound reacts with a glycerol 3-phosphate through a CDP-diacylglycerol-glycerol-3-phosphate 3-phosphatidyltransferase resulting in the release of cytidine monophosphate and phosphatidylglycerophosphate (PGP). PGP reacts with phosphatidylglycerophosphatase GEP4 resulting in the release of phosphatidylglycerol (PG). PG reacts with a CDP-DG through a cardiolipin synthase resulting in the release of CL and cytidine monophosphate. Cardiolipin remodelling begins with the removal of an acyl chain to form 1-monolysocardiolipin (1-MLCL) via the lipase Cld1p. This is followed by the enzyme Taz1p transferring an acyl chain from a phospholipid (e.g. phosphatidylcholine) to reform cardiolipin.

Reactions
1. Hydrogen Ion + Glycerone phosphate + NADPH => NADP + Glycerol 3-phosphate
2. (2E)-Hexadecenoyl-CoA + Glycerol 3-phosphate => Coenzyme A + 1-palmitoylglycerol 3-phosphate; catalyst: Glycerol-3-phosphate O-acyltransferase (GPT2, SCT1)
3. Palmityl-CoA + 1-palmitoylglycerol 3-phosphate => Coenzyme A + PA(10:0/10:0); catalyst: oleoyl-CoA: lysophosphatidate acyltransferase (LOA1, ALE1, TGL4, SLC1, TGL5)
4. Transport: PA(10:0/10:0) [Mitochondrial Outer Membrane] => PA(10:0/10:0) [Inner Membrane]; transporter: Ups1/Mdm35p heterodimer (UPS1, MDM35)
5. Transport: PA(10:0/10:0) [Endoplasmic Reticulum] => PA(10:0/10:0) [Mitochondrial Outer Membrane]; transporter: ERMES COMPLEX (MMM1, MDM12, MDM10, MDM34)
6. Cytidine triphosphate + Hydrogen Ion + PA(10:0/10:0) => CDP-DG(10:0/10:0) + Pyrophosphate; catalyst: Phosphatidate cytidylyltransferase (CDS1, TAM41); EC 2.7.7.41
7. CDP-DG(10:0/10:0) + Glycerol 3-phosphate => Cytidine monophosphate + PGP(10:0/10:0) + Hydrogen Ion; catalyst: CDP-diacylglycerol--glycerol-3-phosphate 3-phosphatidyltransferase (PGS1); EC 2.7.8.5
8. PGP(10:0/10:0) + Water => PG(10:0/10:0) + Phosphate; catalyst: Phosphatidylglycerophosphatase GEP4, mitochondrial (GEP4); EC 3.1.3.27
9. PG(10:0/10:0) + CDP-DG(16:0/28:1(11Z)) => Cytidine monophosphate + Hydrogen Ion + CL(10:0/10:0/16:0/28:1(11Z)); catalyst: Cardiolipin synthase (CMP-forming) (CRD1); EC 2.7.8.41
10. CL(10:0/10:0/16:0/28:1(11Z)) => CL(10:0/10:0/16:0/28:1(11Z)) (the change is not specified)
11. CL(10:0/10:0/16:0/28:1(11Z)) => 1-MLCL(0:0/10:0/10:0/16:0); catalyst: lipase Cldp1 (CENPK1137D_3078)
12. 1-MLCL(0:0/10:0/10:0/16:0) => 2-MLCL(10:0/10:0/16:0/0:0)
13. 2-MLCL(10:0/10:0/16:0/0:0) => 2-MLCL(10:0/10:0/16:0/0:0) (the change is not specified)
14. 2-MLCL(10:0/10:0/16:0/0:0) => CL(10:0/10:0/16:0/28:1(11Z)); catalyst: transacylase Taz1p (CENPK1137D_1833)

Proteins
Glycerol-3-phosphate O-acyltransferase 2 (GPT2, P36148); Glycerol-3-phosphate O-acyltransferase 1 (SCT1, P32784); acyl-CoA:lyso-phospholipid acyltransferase (ALE1, Q08548); Probable 1-acyl-sn-glycerol-3-phosphate acyltransferase (SLC1, P33333); Lipase 4 (TGL4, P36165); Lysophosphatidic acid:oleoyl-CoA acyltransferase 1 (LOA1, Q06508); Lipase 5 (TGL5, Q12043); CDP-diacylglycerol--glycerol-3-phosphate 3-phosphatidyltransferase (PGS1, P25578); Phosphatidate cytidylyltransferase, mitochondrial (TAM41, P53230); Phosphatidylglycerophosphatase GEP4, mitochondrial (GEP4, P38812); Protein UPS1, mitochondrial (UPS1, Q05776); Mitochondrial distribution and morphology protein 34 (MDM34, P53083); Phosphatidate cytidylyltransferase (CDS1, P38221); Mitochondrial distribution and morphology protein 35 (MDM35, O60200); Maintenance of mitochondrial morphology protein 1 (MMM1, P41800); Mitochondrial distribution and morphology protein 10 (MDM10, P18409); Mitochondrial distribution and morphology protein 12 (MDM12, Q92328); Cardiolipin synthase (CMP-forming) (CRD1, Q07560); lipase Cldp1 (CENPK1137D_3078, N1P9W4); transacylase Taz1p (CENPK1137D_1833, N1NWI7)

Metabolites
(2E)-Hexadecenoyl-CoA; 1-MLCL(0:0/10:0/10:0/16:0); 1-palmitoylglycerol 3-phosphate; 2-MLCL(10:0/10:0/16:0/0:0); CDP-DG(10:0/10:0); CDP-DG(16:0/28:1(11Z)); CL(10:0/10:0/16:0/28:1(11Z)); Coenzyme A; Cytidine monophosphate; Cytidine triphosphate; Glycerol 3-phosphate; Glycerone phosphate; Hydrogen Ion; NADP; NADPH; PA(10:0/10:0); PG(10:0/10:0); PGP(10:0/10:0); Palmityl-CoA; Phosphate; Pyrophosphate; Water

References
PMID 8196651, PMID 7961476, PMID 15210723, PMID 7476212, PMID 8789261, PMID 9169874, PMID 11544256, PMID 8196765, PMID 24374639, PMID 7608137, PMID 1332308, PMID 8972579, PMID 8203164

Pathway: Cardiolipin Biosynthesis CL(10:0/10:0/16:0/28:1(11Z)) (SMP0002760, PW003558)